One subsystem of E. coli iJR904 (bioasp/meneco-pp), a genome-scale metabolic model of an organism or community that the file does not name: 199 reactions (part 2 of 2).
The model file names no subsystems; reactions are grouped by the subsystem or pathway that their identifiers have in BiGG, VMH, KEGG or MetaCyc, so a group may be only a fragment of its pathway.

- Glycolate C2H3O3 [periplasm] + Sodium [periplasm] -> Sodium [cytosol] + Glycolate C2H3O3 [cytosol]. Glycolate transport via sodium symport (periplasm), no gene assigned.
- Glycerol [cytosol] <-> Glycerol [periplasm]. Glycerol transport via channel (periplasm), no gene assigned.
- Glycine [periplasm] + H+ [periplasm] -> H+ [cytosol] + Glycine [cytosol]. Glycine transport in via proton symport (periplasm), no gene assigned.
- Glycine [periplasm] + Sodium [periplasm] -> Sodium [cytosol] + Glycine [cytosol]. Glycine transport in via sodium symport (periplasm), no gene assigned.
- Guanine [periplasm] + H+ [periplasm] -> H+ [cytosol] + Guanine [cytosol]. Guanine transport in via proton symport (periplasm), no gene assigned.
- Guanine [periplasm] <-> Guanine [cytosol]. Guanine transport via diffusion (periplasm), no gene assigned.
- H2O [periplasm] <-> H2O [cytosol]. H2O transport via diffusion (periplasm), no gene assigned.
- Hydrogen [periplasm] <-> Hydrogen [cytosol]. Hydrogen transport diffusion (periplasm), no gene assigned.
- 3-hydroxycinnamic acid [periplasm] + H+ [periplasm] <-> H+ [cytosol] + 3-hydroxycinnamic acid [cytosol]. 3-hydroxycinnamic acid transport via proton symport, reversible (periplasm), no gene assigned.
- ATP C10H12N5O13P3 [cytosol] + H2O [cytosol] + his-L [periplasm] -> ADP C10H12N5O10P2 [cytosol] + H+ [cytosol] + his-L [cytosol] + Phosphate [cytosol]. L-histidine transport via ABC system (periplasm) (EC 3.6.3.21), no gene assigned.
- Hypoxanthine [periplasm] <-> Hypoxanthine [cytosol]. Hypoxanthine transport (periplasm), no gene assigned.
- ATP C10H12N5O13P3 [cytosol] + H2O [cytosol] + ile-L [periplasm] -> ADP C10H12N5O10P2 [cytosol] + H+ [cytosol] + Phosphate [cytosol] + ile-L [cytosol]. L-isoleucine transport via ABC system (periplasm), no gene assigned.
- H+ [cytosol] + Indole [cytosol] -> Indole [periplasm] + H+ [periplasm]. Indole transport via proton symport, irreversible (periplasm), no gene assigned.
- H+ [periplasm] + Inosine [periplasm] -> H+ [cytosol] + Inosine [cytosol]. Inosine transport in via proton symport (periplasm), no gene assigned.
- L-alanine-D-glutamate [periplasm] + H+ [periplasm] -> H+ [cytosol] + L-alanine-D-glutamate [cytosol]. L-alanyl-D-glutamate transport in via proton symport (periplasm), no gene assigned.
- ATP C10H12N5O13P3 [cytosol] + H2O [cytosol] + leu-L [periplasm] -> leu-L [cytosol] + ADP C10H12N5O10P2 [cytosol] + H+ [cytosol] + Phosphate [cytosol]. L-leucine transport via ABC system (periplasm), no gene assigned.
- H+ [periplasm] + leu-L [periplasm] <-> leu-L [cytosol] + H+ [cytosol]. L-leucine reversible transport via proton symport (periplasm), no gene assigned.
- H+ [periplasm] + Lipoate [periplasm] -> H+ [cytosol] + Lipoate [cytosol]. Lipoate transport via proton symport (periplasm), no gene assigned.
- ATP C10H12N5O13P3 [cytosol] + H2O [cytosol] + Maltohexaose [periplasm] -> Maltohexaose [cytosol] + ADP C10H12N5O10P2 [cytosol] + H+ [cytosol] + Phosphate [cytosol]. Maltohexaose transport via ABC system (periplasm), no gene assigned.
- ATP C10H12N5O13P3 [cytosol] + H2O [cytosol] + Maltotriose C18H32O16 [periplasm] -> ADP C10H12N5O10P2 [cytosol] + Maltotriose C18H32O16 [cytosol] + H+ [cytosol] + Phosphate [cytosol]. Maltotriose transport via ABC system (periplasm) (EC 3.6.3), no gene assigned.
- Phosphoenolpyruvate [cytosol] + Maltose C12H22O11 [periplasm] -> Pyruvate [cytosol] + Maltose 6'-phosphate [cytosol]. Maltose transport via PEP:Pyr PTS (periplasm), no gene assigned.
- Phosphoenolpyruvate [cytosol] + 2(alpha-D-Mannosyl)-D-glycerate [periplasm] -> Pyruvate [cytosol] + 2(alpha-D-Mannosyl-6-phosphate)-D-glycerate [cytosol]. 2-O-alpha-mannosyl-D-glycerate transport via PEP:Pyr PTS (periplasm), no gene assigned.
- Phosphoenolpyruvate [cytosol] + D-Mannose [periplasm] -> Pyruvate [cytosol] + D-Mannose 6-phosphate [cytosol]. D-mannose transport via PEP:Pyr PTS (periplasm), no gene assigned.
- Methanol [periplasm] <-> Methanol [cytosol]. Methanol reversible transport via diffusion (periplasm), no gene assigned.
- ATP C10H12N5O13P3 [cytosol] + H2O [cytosol] + metsox-S-L [periplasm] -> ADP C10H12N5O10P2 [cytosol] + H+ [cytosol] + metsox-S-L [cytosol] + Phosphate [cytosol]. L-methionine S-oxide transport via ABC system (periplasm), no gene assigned.
- H+ [periplasm] + S-Methyl-L-methionine [periplasm] -> H+ [cytosol] + S-Methyl-L-methionine [cytosol]. S-methylmethionine permease (periplasm), no gene assigned.
- H+ [periplasm] + Manganese [periplasm] -> H+ [cytosol] + Manganese [cytosol]. Manganese (Mn+2) transport in via proton symport (periplasm), no gene assigned.
- Nicotinate [periplasm] -> Nicotinate [cytosol]. Nicotinic acid uptake (periplasm), no gene assigned.
- NMN C11H14N2O8P [periplasm] -> NMN C11H14N2O8P [cytosol]. NMN permease (periplasm), no gene assigned.
- 2 H+ [periplasm] + Orotate C5H3N2O4 [periplasm] -> 2 H+ [cytosol] + Orotate C5H3N2O4 [cytosol]. Orotate transport via proton symport (2 H) (periplasm), no gene assigned.
- ATP C10H12N5O13P3 [cytosol] + H2O [cytosol] + 1,2-didodecanoyl-sn-glycerol 3-phosphate [cytosol] -> ADP C10H12N5O10P2 [cytosol] + H+ [cytosol] + 1,2-didodecanoyl-sn-glycerol 3-phosphate [periplasm] + Phosphate [cytosol]. Phosphatidate transport via ABC system (n-C12:0, periplasm), no gene assigned.
- ATP C10H12N5O13P3 [cytosol] + H2O [cytosol] + 1,2-ditetradecanoyl-sn-glycerol 3-phosphate [cytosol] -> 1,2-ditetradecanoyl-sn-glycerol 3-phosphate [periplasm] + ADP C10H12N5O10P2 [cytosol] + H+ [cytosol] + Phosphate [cytosol]. Phosphatidate transport via ABC system (n-C14:0, periplasm), no gene assigned.
- ATP C10H12N5O13P3 [cytosol] + H2O [cytosol] + 1,2-ditetradec-7-enoyl-sn-glycerol 3-phosphate [cytosol] -> ADP C10H12N5O10P2 [cytosol] + H+ [cytosol] + 1,2-ditetradec-7-enoyl-sn-glycerol 3-phosphate [periplasm] + Phosphate [cytosol]. Phosphatidate transport via ABC system (n-C14:1, periplasm), no gene assigned.
- ATP C10H12N5O13P3 [cytosol] + H2O [cytosol] + 1,2-dihexadecanoyl-sn-glycerol 3-phosphate [cytosol] -> ADP C10H12N5O10P2 [cytosol] + H+ [cytosol] + Phosphate [cytosol] + 1,2-dihexadecanoyl-sn-glycerol 3-phosphate [periplasm]. Phosphatidate transport via ABC system (n-C16:0, periplasm), no gene assigned.
- ATP C10H12N5O13P3 [cytosol] + H2O [cytosol] + 1,2-dioctadec-11-enoyl-sn-glycerol 3-phosphate [cytosol] -> ADP C10H12N5O10P2 [cytosol] + H+ [cytosol] + 1,2-dioctadec-11-enoyl-sn-glycerol 3-phosphate [periplasm] + Phosphate [cytosol]. Phosphatidate transport via ABC system (n-C18:1, periplasm), no gene assigned.
- H+ [periplasm] + Phenylacetaldehyde [periplasm] <-> H+ [cytosol] + Phenylacetaldehyde [cytosol]. Phenylacetaldehyde reversible transport via proton symport (periplasm), no gene assigned.
- ATP C10H12N5O13P3 [cytosol] + H2O [cytosol] + Phosphatidylethanolamine (didodecanoyl, n-C12:0) [cytosol] -> ADP C10H12N5O10P2 [cytosol] + H+ [cytosol] + Phosphate [cytosol] + Phosphatidylethanolamine (didodecanoyl, n-C12:0) [periplasm]. Phosphatidylethanolamine transport via ABC system (n-C12:0, periplasm), no gene assigned.
- ATP C10H12N5O13P3 [cytosol] + H2O [cytosol] + Phosphatidylethanolamine (ditetradec-7-enoyl, n-C14:1) [cytosol] -> ADP C10H12N5O10P2 [cytosol] + H+ [cytosol] + Phosphate [cytosol] + Phosphatidylethanolamine (ditetradec-7-enoyl, n-C14:1) [periplasm]. Phosphatidylethanolamine transport via ABC system (n-C14:1, periplasm), no gene assigned.
- ATP C10H12N5O13P3 [cytosol] + H2O [cytosol] + Phosphatidylethanolamine (dihexadecanoyl, n-C16:0) [cytosol] -> ADP C10H12N5O10P2 [cytosol] + H+ [cytosol] + Phosphate [cytosol] + Phosphatidylethanolamine (dihexadecanoyl, n-C16:0) [periplasm]. Phosphatidylethanolamine transport via ABC system (n-C16:0, periplasm), no gene assigned.
- ATP C10H12N5O13P3 [cytosol] + H2O [cytosol] + Phosphatidylethanolamine (dihexadec-9enoyl, n-C16:1) [cytosol] -> ADP C10H12N5O10P2 [cytosol] + H+ [cytosol] + Phosphatidylethanolamine (dihexadec-9enoyl, n-C16:1) [periplasm] + Phosphate [cytosol]. Phosphatidylethanolamine transport via ABC system (n-C16:1, periplasm), no gene assigned.
- ATP C10H12N5O13P3 [cytosol] + H2O [cytosol] + Phosphatidylethanolamine (dioctadecanoyl, n-C18:0) [cytosol] -> Phosphatidylethanolamine (dioctadecanoyl, n-C18:0) [periplasm] + ADP C10H12N5O10P2 [cytosol] + H+ [cytosol] + Phosphate [cytosol]. Phosphatidylethanolamine transport via ABC system (n-C18:0, periplasm), no gene assigned.
- ATP C10H12N5O13P3 [cytosol] + H2O [cytosol] + Phosphatidylethanolamine (dioctadec-11-enoyl, n-C18:1) [cytosol] -> ADP C10H12N5O10P2 [cytosol] + H+ [cytosol] + Phosphatidylethanolamine (dioctadec-11-enoyl, n-C18:1) [periplasm] + Phosphate [cytosol]. Phosphatidylethanolamine transport via ABC system (n-C18:1, periplasm), no gene assigned.
- ATP C10H12N5O13P3 [cytosol] + H2O [cytosol] + Phosphatidylglycerol (didodecanoyl, n-C12:0) [cytosol] -> ADP C10H12N5O10P2 [cytosol] + H+ [cytosol] + Phosphatidylglycerol (didodecanoyl, n-C12:0) [periplasm] + Phosphate [cytosol]. Phosphatidylglycerol transport via ABC system (n-C12:0, periplasm), no gene assigned.
- ATP C10H12N5O13P3 [cytosol] + H2O [cytosol] + Phosphatidylglycerol (dihexadec-9-enoyl, n-C16:1) [cytosol] -> Phosphatidylglycerol (dihexadec-9-enoyl, n-C16:1) [periplasm] + ADP C10H12N5O10P2 [cytosol] + H+ [cytosol] + Phosphate [cytosol]. Phosphatidylglycerol transport via ABC system (n-C16:1, periplasm), no gene assigned.
- ATP C10H12N5O13P3 [cytosol] + H2O [cytosol] + Phosphatidylglycerol (dioctadecanoyl, n-C18:0) [cytosol] -> ADP C10H12N5O10P2 [cytosol] + H+ [cytosol] + Phosphatidylglycerol (dioctadecanoyl, n-C18:0) [periplasm] + Phosphate [cytosol]. Phosphatidylglycerol transport via ABC system (n-C18:0, periplasm), no gene assigned.
- ATP C10H12N5O13P3 [cytosol] + H2O [cytosol] + Phosphatidylglycerol (dioctadec-11-enoyl, n-C18:1) [cytosol] -> ADP C10H12N5O10P2 [cytosol] + Phosphatidylglycerol (dioctadec-11-enoyl, n-C18:1) [periplasm] + H+ [cytosol] + Phosphate [cytosol]. Phosphatidylglycerol transport via ABC system (n-C18:1, periplasm), no gene assigned.
- ATP C10H12N5O13P3 [cytosol] + H2O [cytosol] + Phosphatidylglycerophosphate (ditetradecanoyl, n-C14:0) [cytosol] -> ADP C10H12N5O10P2 [cytosol] + H+ [cytosol] + Phosphatidylglycerophosphate (ditetradecanoyl, n-C14:0) [periplasm] + Phosphate [cytosol]. Phosphatidylglycerophosphate transport via ABC system (n-C14:0, periplasm), no gene assigned.
- ATP C10H12N5O13P3 [cytosol] + H2O [cytosol] + Phosphatidylglycerophosphate (dihexadecanoyl, n-C16:0) [cytosol] -> ADP C10H12N5O10P2 [cytosol] + Phosphatidylglycerophosphate (dihexadecanoyl, n-C16:0) [periplasm] + H+ [cytosol] + Phosphate [cytosol]. Phosphatidylglycerophosphate transport via ABC system (n-C16:0, periplasm), no gene assigned.
- ATP C10H12N5O13P3 [cytosol] + H2O [cytosol] + Phosphatidylglycerophosphate (dioctadecanoyl, n-C18:0) [cytosol] -> ADP C10H12N5O10P2 [cytosol] + Phosphatidylglycerophosphate (dioctadecanoyl, n-C18:0) [periplasm] + H+ [cytosol] + Phosphate [cytosol]. Phosphatidylglycerophosphate transport via ABC system (n-C18:0, periplasm), no gene assigned.
- ATP C10H12N5O13P3 [cytosol] + H2O [cytosol] + Protoheme C34H30FeN4O4 [cytosol] -> ADP C10H12N5O10P2 [cytosol] + H+ [cytosol] + Protoheme C34H30FeN4O4 [periplasm] + Phosphate [cytosol]. Protoheme transport via ABC system (periplasm) (EC 3.6.3.41), no gene assigned.
- H+ [periplasm] + phe-L [periplasm] <-> H+ [cytosol] + phe-L [cytosol]. L-phenylalanine reversible transport via proton symport (periplasm), no gene assigned.
- Sodium [periplasm] + (R)-Pantothenate [periplasm] -> Sodium [cytosol] + (R)-Pantothenate [cytosol]. Pantothenate sodium symporter (periplasm), no gene assigned.
- Sodium [periplasm] + Propionate (n-C3:0) [periplasm] -> Sodium [cytosol] + Propionate (n-C3:0) [cytosol]. Na+/Propionate symporter (periplasm), no gene assigned.
- ATP C10H12N5O13P3 [cytosol] + H2O [cytosol] + L-Prolinylglycine [periplasm] -> ADP C10H12N5O10P2 [cytosol] + H+ [cytosol] + Phosphate [cytosol] + L-Prolinylglycine [cytosol]. L-Prolinylglycine (Pro-Gly) transport via ABC system (periplasm), no gene assigned.
- ATP C10H12N5O13P3 [cytosol] + H2O [cytosol] + pro-L [periplasm] -> ADP C10H12N5O10P2 [cytosol] + pro-L [cytosol] + H+ [cytosol] + Phosphate [cytosol]. L-proline transport via ABC system (periplasm), no gene assigned.
- Sodium [periplasm] + pro-L [periplasm] -> pro-L [cytosol] + Sodium [cytosol]. Na+/Proline-L symporter (periplasm), no gene assigned.
- ATP C10H12N5O13P3 [cytosol] + H2O [cytosol] + Putrescine [periplasm] -> Putrescine [cytosol] + ADP C10H12N5O10P2 [cytosol] + H+ [cytosol] + Phosphate [cytosol]. Putrescine transport via ABC system (periplasm) (EC 3.6.3.31), no gene assigned.
- H+ [periplasm] + Putrescine [periplasm] -> Putrescine [cytosol] + H+ [cytosol]. Putrescine transport in via proton symport, no gene assigned.
- Pyridoxamine [periplasm] -> Pyridoxamine [cytosol]. Pyridoxamine import, no gene assigned.
- Pyridoxine [periplasm] -> Pyridoxine [cytosol]. Pyridoxine import, no gene assigned.
- Pyridoxal [periplasm] -> Pyridoxal [cytosol]. Pyridoxal import, no gene assigned.
- Quinate [periplasm] <-> Quinate [cytosol]. Quinate transport (periplasm), no gene assigned.
- ATP C10H12N5O13P3 [cytosol] + H2O [cytosol] + rib-D [periplasm] -> ADP C10H12N5O10P2 [cytosol] + H+ [cytosol] + rib-D [cytosol] + Phosphate [cytosol]. D-ribose transport via ABC system (periplasm) (EC 3.6.3.17), no gene assigned.
- H+ [periplasm] + ser-L [periplasm] <-> H+ [cytosol] + ser-L [cytosol]. L-serine reversible transport via proton symport (periplasm), no gene assigned.
- Sodium [periplasm] + ser-L [periplasm] -> Sodium [cytosol] + ser-L [cytosol]. L-serine via sodium symport (periplasm), no gene assigned.
- H+ [periplasm] + Shikimate [periplasm] -> Shikimate [cytosol] + H+ [cytosol]. Shikimate transport in via proton symport (periplasm), no gene assigned.
- ATP C10H12N5O13P3 [cytosol] + H2O [cytosol] + Spermidine [periplasm] -> ADP C10H12N5O10P2 [cytosol] + H+ [cytosol] + Spermidine [cytosol] + Phosphate [cytosol]. Spermidine transport via ABC system (periplasm) (EC 3.6.3.31), no gene assigned.
- ATP C10H12N5O13P3 [cytosol] + H2O [cytosol] + Sulfoacetate [periplasm] -> ADP C10H12N5O10P2 [cytosol] + H+ [cytosol] + Phosphate [cytosol] + Sulfoacetate [cytosol]. Sulfoacetate transport via ABC system (periplasm), no gene assigned.
- ATP C10H12N5O13P3 [cytosol] + H2O [cytosol] + Taurine C2H7NO3S [periplasm] -> ADP C10H12N5O10P2 [cytosol] + H+ [cytosol] + Taurine C2H7NO3S [cytosol] + Phosphate [cytosol]. Taurine transport via ABC system (periplasm) (EC 3.6.3.36), no gene assigned.
- Fused thiol:disulfide interchange protein (reduced) [cytosol] + Protein disulfide isomerase II (oxidized) [periplasm] -> Protein disulfide isomerase II (reduced) [periplasm] + Fused thiol:disulfide interchange protein (oxidized) [cytosol]. Thiol:disulfide reductase (DsbC), no gene assigned.
- H+ [periplasm] + Thymidine C10H14N2O5 [periplasm] -> Thymidine C10H14N2O5 [cytosol] + H+ [cytosol]. Thymidine transport in via proton symport (periplasm), no gene assigned.
- ATP C10H12N5O13P3 [cytosol] + H2O [cytosol] + Thiamin [periplasm] -> ADP C10H12N5O10P2 [cytosol] + H+ [cytosol] + Thiamin [cytosol] + Phosphate [cytosol]. Thiamine transport via ABC system (periplasm), no gene assigned.
- ATP C10H12N5O13P3 [cytosol] + H2O [cytosol] + thr-L [periplasm] -> ADP C10H12N5O10P2 [cytosol] + thr-L [cytosol] + H+ [cytosol] + Phosphate [cytosol]. L-threonine transport via ABC system (periplasm), no gene assigned.
- H+ [periplasm] + thr-L [periplasm] <-> thr-L [cytosol] + H+ [cytosol]. L-threonine reversible transport via proton symport (periplasm), no gene assigned.
- Thymine C5H6N2O2 [cytosol] + H+ [periplasm] -> Thymine C5H6N2O2 [periplasm] + H+ [cytosol]. Thymine transport out via proton antiport (periplasm), no gene assigned.
- Phosphoenolpyruvate [cytosol] + Trehalose [periplasm] -> Alpha,alpha'-Trehalose 6-phosphate [cytosol] + Pyruvate [cytosol]. Trehalose transport via PEP:Pyr PTS (periplasm) (EC 2.7.1.69), no gene assigned.
- H+ [periplasm] + tyr-L [periplasm] <-> tyr-L [cytosol] + H+ [cytosol]. L-tyrosine reversible transport via proton symport (periplasm), no gene assigned.
- H+ [periplasm] + Uracil [periplasm] -> H+ [cytosol] + Uracil [cytosol]. Uracil transport in via proton symport (periplasm), no gene assigned.
- H+ [periplasm] + Xanthine [periplasm] -> H+ [cytosol] + Xanthine [cytosol]. Xanthine transport in via proton symport (periplasm), no gene assigned.
- H+ [periplasm] + Xanthosine [periplasm] <-> H+ [cytosol] + Xanthosine [cytosol]. Xanthosine transport via proton symport (periplasm), no gene assigned.
- H+ [periplasm] + xylu-L [periplasm] -> H+ [cytosol] + xylu-L [cytosol]. L-xylulose transport in via proton symport (periplasm), no gene assigned.
- ATP C10H12N5O13P3 [cytosol] + H2O [cytosol] + xyl-D [periplasm] -> ADP C10H12N5O10P2 [cytosol] + H+ [cytosol] + xyl-D [cytosol] + Phosphate [cytosol]. D-xylose transport via ABC system (periplasm), no gene assigned.
- H+ [periplasm] + xyl-D [periplasm] -> H+ [cytosol] + xyl-D [cytosol]. D-xylose transport in via proton symport (periplasm), no gene assigned.
- arab-L [periplasm] + H+ [periplasm] <-> H+ [cytosol] + arab-L [cytosol]. L-arabinose transport via proton symport (periplasm), no gene assigned.
- arab-L [cytosol] + H+ [periplasm] -> arab-L [periplasm] + H+ [cytosol]. L-arabinose transport via proton antiport (periplasm), no gene assigned.
- ATP C10H12N5O13P3 [cytosol] + H2O [cytosol] + crn-D [periplasm] -> ADP C10H12N5O10P2 [cytosol] + H+ [cytosol] + crn-D [cytosol] + Phosphate [cytosol]. D-carnitine transport via ABC system (periplasm), no gene assigned.
- crn-D [cytosol] + L-Carnitine [periplasm] -> crn-D [periplasm] + L-Carnitine [cytosol]. L-carnitine/D-carnitine antiporter (periplasm), no gene assigned.
- ATP C10H12N5O13P3 [cytosol] + H2O [cytosol] + cys-L [periplasm] -> ADP C10H12N5O10P2 [cytosol] + H+ [cytosol] + cys-L [cytosol] + Phosphate [cytosol]. L-cysteine uptake via ABC system (periplasm) (EC 3.6.3.21), no gene assigned.
- cys-L [cytosol] -> cys-L [periplasm]. L-cysteine export via facilitated transport, no gene assigned.
- ATP C10H12N5O13P3 [cytosol] + Reduced glutathione [cytosol] + H2O [cytosol] -> ADP C10H12N5O10P2 [cytosol] + H+ [cytosol] + Phosphate [cytosol] + Reduced glutathione [periplasm]. Glutathione export via ABC system (cytoplasm to periplasm), no gene assigned.
- ATP C10H12N5O13P3 [cytosol] + H2O [cytosol] + Reduced glutathione [periplasm] -> Reduced glutathione [cytosol] + ADP C10H12N5O10P2 [cytosol] + H+ [cytosol] + Phosphate [cytosol]. Reduced glutathione via ABC system (periplasm), no gene assigned.
- Lactose C12H22O11 [cytosol] + H+ [periplasm] -> H+ [cytosol] + Lactose C12H22O11 [periplasm]. Lactose transport via proton aniport (periplasm), no gene assigned.
- H+ [periplasm] + Lactose C12H22O11 [periplasm] <-> H+ [cytosol] + Lactose C12H22O11 [cytosol]. Lactose transport via proton symport (periplasm), no gene assigned.
- ATP C10H12N5O13P3 [cytosol] + H2O [cytosol] + lys-L [periplasm] -> ADP C10H12N5O10P2 [cytosol] + H+ [cytosol] + Phosphate [cytosol] + lys-L [cytosol]. L-lysine transport via ABC system (periplasm) (EC 3.6.3.21), no gene assigned.
- lys-L [cytosol] + H+ [periplasm] -> H+ [cytosol] + lys-L [periplasm]. L-lysine transport out via proton antiport (cytoplasm to periplasm), no gene assigned.
- H+ [periplasm] + Melibiose C12H22O11 [periplasm] -> H+ [cytosol] + Melibiose C12H22O11 [cytosol]. Melibiose transport in via symport (periplasm), no gene assigned.
- Melibiose C12H22O11 [cytosol] + H+ [periplasm] -> H+ [cytosol] + Melibiose C12H22O11 [periplasm]. Melibiose transport in via antiport (periplasm), no gene assigned.

Subsystem: Transport, Inner Membrane